Astrocyte with PAP GSMM (SchroederLabWSU/ecMMU1868-TPS): Pyrimidine synthesis
Organism: Mus musculus
41 reactions and 21 genes.

1. Carbamoyl-phosphate synthase (glutamine-hydrolysing) (CBPS), EC 6.3.5.5
   2 ATP + L-Glutamine + H2O + Bicarbonate + 0.00715634 prot_O88862 -> 2 ADP + Carbamoyl Phosphate + L-Glutamate + 2 H+ + Orthophosphate  (cytoplasm)
   Genes: Cad

2. Aspartate carbamoyltransferase (ASPCT), EC 2.1.3.2
   L-Aspartate + Carbamoyl Phosphate + 0.00715634 prot_O88862 -> N-Carbamoyl-L-Aspartate + H+ + Orthophosphate  (cytoplasm)
   Genes: Cad

3. Aspartate carbamoyltransferase (reversible) (ASPCT_REV), EC 2.1.3.2
   N-Carbamoyl-L-Aspartate + H+ + Orthophosphate + 0.00715634 prot_O88862 -> L-Aspartate + Carbamoyl Phosphate  (cytoplasm)
   Genes: Cad

4. Dihydroorotase (reversible) (DHORTS_REV), EC 3.5.2.3
   N-Carbamoyl-L-Aspartate + H+ + 0.00715634 prot_O88862 -> (S)-Dihydroorotate + H2O  (cytoplasm)
   Genes: Cad

5. Dihydoorotic acid dehydrogenase (quinone10) (DHORD9)
   (S)-Dihydroorotate [cytoplasm] + 0.0872896 prot_D3YZY5 [cytoplasm] + Ubiquinone-10 [mitochondrion] -> Orotate [cytoplasm] + Ubiquinol-10 [mitochondrion]
   Genes: Dhodh

6. Orotate phosphoribosyltransferase (reversible) (ORPT_REV), EC 2.4.2.10
   Orotate + 1.34496 prot_P13439 + 5-Phospho-Alpha-D-Ribose 1-Diphosphate -> Orotidine 5'-Phosphate + Diphosphate  (cytoplasm)
   Genes: Umps

7. Orotidine-5'-phosphate decarboxylase (OMPDC), EC 4.1.1.23
   H+ + Orotidine 5'-Phosphate + 1.79328 prot_P13439 -> CO2 + Uridine-5'-Monophosphate  (cytoplasm)
   Genes: Umps

8. Orotate phosphoribosyltransferase (ORPT), EC 2.4.2.10
   Orotidine 5'-Phosphate + Diphosphate + 1.79328 prot_P13439 -> Orotate + 5-Phospho-Alpha-D-Ribose 1-Diphosphate  (cytoplasm)
   Genes: Umps

9. Uracil phosphoribosyltransferase (UPPRT), EC 2.4.2.9
   2.33191 prot_B1AVZ0 + 5-Phospho-Alpha-D-Ribose 1-Diphosphate + Uracil -> Diphosphate + Uridine-5'-Monophosphate  (cytoplasm)
   Genes: Uprt

10. Dihydroorotase (DHORTS), EC 3.5.2.3
   (S)-Dihydroorotate + H2O + 0.00715634 prot_O88862 -> N-Carbamoyl-L-Aspartate + H+  (cytoplasm)
   Genes: Cad

11. CTP synthase (glutamine) (CTPS2_EXP_1), EC 6.3.4.2
   ATP + L-Glutamine + H2O + 0.493849 prot_Q3TPP2 + Uridine-5'-TrIphosphate -> ADP + Cytidine-5'-Triphosphate + L-Glutamate + 2 H+ + Orthophosphate  (cytoplasm)
   Genes: Ctps1

12. CTP synthase (glutamine) (CTPS2_EXP_2), EC 6.3.4.2
   ATP + L-Glutamine + H2O + 0.340853 prot_A2AEQ5 + Uridine-5'-TrIphosphate -> ADP + Cytidine-5'-Triphosphate + L-Glutamate + 2 H+ + Orthophosphate  (cytoplasm)
   Genes: Ctps2

13. Cytidine kinase (GTP) (CYTDK2_EXP_1), EC 2.7.1.213, 2.7.1.48
   Cytidine + GTP + 1.38286 prot_Q8VCS3 -> Cytidine 5'-Monophosphate + GDP + H+  (cytoplasm)
   Genes: Fam20b

14. Cytidine kinase (GTP) (CYTDK2_EXP_2), EC 2.7.1.213, 2.7.1.48
   Cytidine + GTP + 132.061 prot_Q8K274 -> Cytidine 5'-Monophosphate + GDP + H+  (cytoplasm)
   Genes: Fn3krp

15. Cytidine kinase (GTP) (CYTDK2_EXP_3), EC 2.7.1.213, 2.7.1.48
   Cytidine + GTP + 7.92875 prot_A0A0U1RPV7 -> Cytidine 5'-Monophosphate + GDP + H+  (cytoplasm)
   Genes: Nol9

16. Cytidine kinase (GTP) (CYTDK2_EXP_4), EC 2.7.1.213, 2.7.1.48
   Cytidine + GTP + 7.98115 prot_Q9ER35 -> Cytidine 5'-Monophosphate + GDP + H+  (cytoplasm)
   Genes: Fn3k

17. Cytidine kinase (GTP) (CYTDK2_EXP_5), EC 2.7.1.213, 2.7.1.48
   Cytidine + GTP + 1.15894 prot_Q8BUS7 -> Cytidine 5'-Monophosphate + GDP + H+  (cytoplasm)
   Genes: Fggy

18. DCTP deaminase (DCTPD), EC 3.5.4.13
   Deoxycytidine-5'-Triphosphate + H2O + H+ + 0.915963 prot_standard -> Deoxyuridine-5'-Triphosphate + Ammonium  (cytoplasm)

19. Uridine kinase  ATPUridine (URIK1_EXP_1), EC 2.7.1.213, 2.7.1.48
   ATP + 0.0600854 prot_Q99KT8 + Uridine -> ADP + H+ + Uridine-5'-Monophosphate  (cytoplasm)
   Genes: Uck2

20. Uridine kinase  ATPUridine (URIK1_EXP_2), EC 2.7.1.213, 2.7.1.48
   ATP + 0.00260674 prot_Q3V218 + Uridine -> ADP + H+ + Uridine-5'-Monophosphate  (cytoplasm)
   Genes: Uck1

21. Uridine kinase  ATPUridine (URIK1_EXP_3), EC 2.7.1.213, 2.7.1.48
   ATP + 0.013835 prot_D6RJ84 + Uridine -> ADP + H+ + Uridine-5'-Monophosphate  (cytoplasm)
   Genes: Uckl1

22. Uridine kinase (ITP:Uridine) (URIK3), EC 2.7.1.48
   Iinosine-5'-Triphosphate + 0.915963 prot_standard + Uridine -> H+ + Inosine-5'-Diphosphate + Uridine-5'-Monophosphate  (cytoplasm)

23. DTMP kinase in mitochondria (DTMPKm), EC 2.7.4.12, 2.7.4.13, 2.7.4.9
   ATP [mitochondrion] + Deoxythymidine-5'-Phosphate [mitochondrion] + 0.268763 prot_Q6GRA7 [cytoplasm] -> ADP [mitochondrion] + Deoxythymidine-5'-Diphosphate [mitochondrion]
   Genes: Dtymk

24. DTMP Kinase (reversible) (RE0452M_REV)
   Deoxyadenosine Diphosphate [mitochondrion] + Deoxythymidine-5'-Diphosphate [mitochondrion] + 0.915963 prot_standard [cytoplasm] -> Deoxyadenosine Triphosphate [mitochondrion] + Deoxythymidine-5'-Phosphate [mitochondrion]

25. DTMP Kinase (RE0452M)
   Deoxyadenosine Triphosphate [mitochondrion] + Deoxythymidine-5'-Phosphate [mitochondrion] + 0.915963 prot_standard [cytoplasm] -> Deoxyadenosine Diphosphate [mitochondrion] + Deoxythymidine-5'-Diphosphate [mitochondrion]

26. Nucleoside-Diphosphate Kinase (reversible) (RE0453M_REV)
   Deoxyadenosine Diphosphate [mitochondrion] + Deoxythymidine-5'-Triphosphate [mitochondrion] + 0.00245364 prot_A0A494B9P5 [cytoplasm] -> Deoxyadenosine Triphosphate [mitochondrion] + Deoxythymidine-5'-Diphosphate [mitochondrion]
   Genes: Nme4

27. Nucleoside-Diphosphate Kinase (RE0453M)
   Deoxyadenosine Triphosphate [mitochondrion] + Deoxythymidine-5'-Diphosphate [mitochondrion] + 0.00245364 prot_A0A494B9P5 [cytoplasm] -> Deoxyadenosine Diphosphate [mitochondrion] + Deoxythymidine-5'-Triphosphate [mitochondrion]
   Genes: Nme4

28. RE2954 (PYK6)
   Deoxythymidine-5'-Diphosphate + H+ + Phosphoenolpyruvate + 0.013594 prot_P52480 -> Deoxythymidine-5'-Triphosphate + Pyruvate  (cytoplasm)
   Genes: Pkm

29. RE2954 (reversible) (PYK6_REV)
   Deoxythymidine-5'-Triphosphate + 0.0101906 prot_P52480 + Pyruvate -> Deoxythymidine-5'-Diphosphate + H+ + Phosphoenolpyruvate  (cytoplasm)
   Genes: Pkm

30. Nucleoside-Diphosphate Kinase (RE0453C)
   Deoxyadenosine Triphosphate + Deoxythymidine-5'-Diphosphate + 0.915963 prot_standard -> Deoxyadenosine Diphosphate + Deoxythymidine-5'-Triphosphate  (cytoplasm)

31. Nucleoside-Diphosphate Kinase (reversible) (RE0453C_REV)
   Deoxyadenosine Diphosphate + Deoxythymidine-5'-Triphosphate + 0.915963 prot_standard -> Deoxyadenosine Triphosphate + Deoxythymidine-5'-Diphosphate  (cytoplasm)

32. Nucleoside-Diphosphate Kinase (RE0453N_EXP_1)
   Deoxyadenosine Triphosphate [nucleus] + Deoxythymidine-5'-Diphosphate [nucleus] + 0.00187743 prot_Q5NC80 [cytoplasm] -> Deoxyadenosine Diphosphate [nucleus] + Deoxythymidine-5'-Triphosphate [nucleus]
   Genes: Nme1

33. Nucleoside-Diphosphate Kinase (reversible) (RE0453N_REV_EXP_1)
   Deoxyadenosine Diphosphate [nucleus] + Deoxythymidine-5'-Triphosphate [nucleus] + 0.00187743 prot_Q5NC80 [cytoplasm] -> Deoxyadenosine Triphosphate [nucleus] + Deoxythymidine-5'-Diphosphate [nucleus]
   Genes: Nme1

34. Nucleoside-Diphosphate Kinase (RE0453N_EXP_2)
   Deoxyadenosine Triphosphate [nucleus] + Deoxythymidine-5'-Diphosphate [nucleus] + 0.00217906 prot_B0LAA8 [cytoplasm] -> Deoxyadenosine Diphosphate [nucleus] + Deoxythymidine-5'-Triphosphate [nucleus]
   Genes: Nme2

35. Nucleoside-Diphosphate Kinase (reversible) (RE0453N_REV_EXP_2)
   Deoxyadenosine Diphosphate [nucleus] + Deoxythymidine-5'-Triphosphate [nucleus] + 0.00217906 prot_B0LAA8 [cytoplasm] -> Deoxyadenosine Triphosphate [nucleus] + Deoxythymidine-5'-Diphosphate [nucleus]
   Genes: Nme2

36. Ribonucleoside-Diphosphate Reductase (RE0456N)
   39.0843 prot_Q6PEE3 [cytoplasm] + Reduced Thioredoxin [nucleus] + Uridine-5'-TrIphosphate [nucleus] -> Deoxyuridine-5'-Triphosphate [nucleus] + H2O [nucleus] + Oxidized Thioredoxin [nucleus]
   Genes: Rrm2b

37. Ribonucleoside-Diphosphate Reductase (reversible) (RE0456N_REV)
   Deoxyuridine-5'-Triphosphate [nucleus] + H2O [nucleus] + 39.0843 prot_Q6PEE3 [cytoplasm] + Oxidized Thioredoxin [nucleus] -> Reduced Thioredoxin [nucleus] + Uridine-5'-TrIphosphate [nucleus]
   Genes: Rrm2b

38. Thymidine Kinase (RE1530C)
   Deoxyguanosine-5'-Triphosphate + Deoxyuridine + 0.915963 prot_standard -> Deoxyguanosine-5'-Diphosphate + Deoxyuridine-5'-Monophosphate + H+  (cytoplasm)

39. Thymidine Kinase (reversible) (RE1530C_REV)
   Deoxyguanosine-5'-Diphosphate + Deoxyuridine-5'-Monophosphate + H+ + 0.915963 prot_standard -> Deoxyguanosine-5'-Triphosphate + Deoxyuridine  (cytoplasm)

40. Thymidine Kinase (RE1530M)
   Deoxyguanosine-5'-Triphosphate [mitochondrion] + Deoxyuridine [mitochondrion] + 0.0447505 prot_A0A1D5RLH9 [cytoplasm] -> Deoxyguanosine-5'-Diphosphate [mitochondrion] + Deoxyuridine-5'-Monophosphate [mitochondrion] + H+ [mitochondrion]
   Genes: Tk2

41. Thymidine Kinase (reversible) (RE1530M_REV)
   Deoxyguanosine-5'-Diphosphate [mitochondrion] + Deoxyuridine-5'-Monophosphate [mitochondrion] + H+ [mitochondrion] + 0.193664 prot_A0A1D5RLH9 [cytoplasm] -> Deoxyguanosine-5'-Triphosphate [mitochondrion] + Deoxyuridine [mitochondrion]
   Genes: Tk2

Genes: Cad, Ctps1, Ctps2, Fam20b, Fn3krp, Nol9, Fn3k, Fggy, Dhodh, Dtymk, Umps, Pkm, Nme4, Nme1, Nme2, Rrm2b, Tk2, Uprt, Uck2, Uck1, Uckl1